One subsystem of The Consensus Genome-Scale Metabolic Model of Yeast (hongzhonglu/digital_cell_course), a genome-scale metabolic model of Saccharomyces cerevisiae S288C: 17 reactions and 5 genes.

reaction | equation | compartment | EC | gene rule | PMID
elongase I (3-oxotetradecanoyl-CoA) | lauroyl-CoA + malonyl-CoA + H+ => carbon dioxide + coenzyme A + 3-oxotetradecanoyl-CoA | endoplasmic reticulum membrane | 2.3.1.199 | ELO1 [YJL196C] | 22345606
trans-2-enoyl-CoA reductase (n-C14:0CoA) | H+ + NADPH + trans-tetradec-2-enoyl-CoA => myristoyl-CoA + NADP(+) | endoplasmic reticulum membrane | 1.3.1.93 | TSC13 [YDL015C] | 22345606
elongase I (3-oxopalmitoyl-CoA) | malonyl-CoA + H+ + myristoyl-CoA => carbon dioxide + coenzyme A + 3-oxopalmitoyl-CoA | endoplasmic reticulum membrane | 2.3.1.199 | ELO1 [YJL196C] | 22345606
trans-2-enoyl-CoA reductase (n-C16:0CoA) | H+ + NADPH + trans-hexadec-2-enoyl-CoA => palmitoyl-CoA + NADP(+) | endoplasmic reticulum membrane | 1.3.1.93 | TSC13 [YDL015C] | 22345606
elongase II (3-oxooctadecanoyl-CoA) | malonyl-CoA + H+ + palmitoyl-CoA => carbon dioxide + coenzyme A + 3-oxooctadecanoyl-CoA | endoplasmic reticulum membrane | 2.3.1.199 | ELO2 [YCR034W] | 22345606
palmitoyl-CoA desaturase (n-C16:0CoA -> n-C16:1CoA), ER membrane | H+ + palmitoyl-CoA + oxygen + NADH => 2 H2O + palmitoleoyl-CoA(4-) + NAD | endoplasmic reticulum membrane | 1.14.19.1 | OLE1 [YGL055W] | 22345606
trans-2-enoyl-CoA reductase (n-C18:0CoA) | H+ + NADPH + trans-octadec-2-enoyl-CoA => stearoyl-CoA + NADP(+) | endoplasmic reticulum membrane | 1.3.1.93 | TSC13 [YDL015C] | 22345606
elongase II or III (3-oxoicosanoyl-CoA) | malonyl-CoA + H+ + stearoyl-CoA => carbon dioxide + coenzyme A + 3-oxoicosanoyl-CoA | endoplasmic reticulum membrane | 2.3.1.199 | ELO2 [YCR034W] or ELO3 [YLR372W] | 22345606
stearoyl-CoA desaturase (n-C18:0CoA -> n-C18:1CoA), ER membrane | H+ + stearoyl-CoA + oxygen + NADH => 2 H2O + NAD + oleoyl-CoA | endoplasmic reticulum membrane | 1.14.19.1 | OLE1 [YGL055W] | 22345606
trans-2-enoyl-CoA reductase (n-C20:0CoA) | H+ + NADPH + trans-icos-2-enoyl-CoA => icosanoyl-CoA + NADP(+) | endoplasmic reticulum membrane | 1.3.1.93 | TSC13 [YDL015C] | 22345606
elongase II or III (3-oxodocosanoyl-CoA) | malonyl-CoA + H+ + icosanoyl-CoA => carbon dioxide + coenzyme A + 3-oxodocosanoyl-CoA | endoplasmic reticulum membrane | 2.3.1.199 | ELO2 [YCR034W] or ELO3 [YLR372W] | 22345606
trans-2-enoyl-CoA reductase (n-C22:0CoA) | H+ + NADPH + trans-docos-2-enoyl-CoA => docosanoyl-CoA + NADP(+) | endoplasmic reticulum membrane | 1.3.1.93 | TSC13 [YDL015C] | 22345606
elongase II or III (3-oxotetracosanoyl-CoA) | malonyl-CoA + H+ + docosanoyl-CoA => carbon dioxide + coenzyme A + 3-oxotetracosanoyl-CoA | endoplasmic reticulum membrane | 2.3.1.199 | ELO2 [YCR034W] or ELO3 [YLR372W] | 22345606
trans-2-enoyl-CoA reductase (n-C24:0CoA) | H+ + NADPH + trans-tetracos-2-enoyl-CoA => tetracosanoyl-CoA + NADP(+) | endoplasmic reticulum membrane | 1.3.1.93 | TSC13 [YDL015C] | 22345606
elongase III (3-oxohexacosanoyl-CoA) | malonyl-CoA + H+ + tetracosanoyl-CoA => carbon dioxide + coenzyme A + 3-oxohexacosanoyl-CoA | endoplasmic reticulum membrane | 2.3.1.199 | ELO3 [YLR372W] | 22345606
trans-2-enoyl-CoA reductase (n-C26:0CoA) | H+ + NADPH + trans-hexacos-2-enoyl-CoA => NADP(+) + hexacosanoyl-CoA | endoplasmic reticulum membrane | 1.3.1.93 | TSC13 [YDL015C] | 22345606
palmitoyl-CoA hydrolase | H2O + trans-2,cis-9-octadecadienoyl-CoA => coenzyme A + H+ + (9Z,12Z)-octadecadienoate | cytoplasm | 3.1.2.-, 3.1.2.2 | - | -

Genes: ELO1, ELO2, ELO3, TSC13, OLE1

Subsystem: Biosynthesis of unsaturated fatty acids